One subsystem of AGORA2 Enterococcus faecium UAA715, a genome-scale metabolic model of Enterococcus faecium UAA715, version 2.01: 90 reactions and 5 genes.

- 2-methylpropionyl-ACP,isobutyryl-ACP + proton + Malonyl-[acyl-carrier protein] → 4-methyl-3-oxo-pentanoyl-ACP + acyl carrier protein + Carbon dioxide in the cytosol. 2-methylpropionyl-ACPmalonyl-[acyl-carrier-protein] C-acyltransferase (decarboxylating) (EC 2.3.1.41), encoded by SIY_RS12060 and SIY_RS12040.
- 4-methyl-3-oxo-pentanoyl-ACP + proton + Nicotinamide adenine dinucleotide phosphate - reduced ⇌ 4-methyl-3-hydroxy-pentanoyl-ACP + Nicotinamide adenine dinucleotide phosphate in the cytosol. 4-methyl-3-oxo-pentanoyl-ACPNADP+ oxidoreductase (EC 1.1.1.100), encoded by SIY_RS04290 or SIY_RS12045.
- 3-methylbutanoyl-ACP,isovaleryl-ACP + proton + Malonyl-[acyl-carrier protein] → 5-methyl-3-oxo-hexanoyl-ACP + acyl carrier protein + Carbon dioxide in the cytosol. 3-methylbutanoyl-ACPmalonyl-[acyl-carrier-protein] C-acyltransferase (decarboxylating) (EC 2.3.1.41), encoded by SIY_RS12040 and SIY_RS12060.
- 5-methyl-3-oxo-hexanoyl-ACP + proton + Nicotinamide adenine dinucleotide phosphate - reduced ⇌ 5-methyl-3-hydroxy-hexanoyl-ACP + Nicotinamide adenine dinucleotide phosphate in the cytosol. 5-methyl-3-oxo-hexanoyl-ACPNADP+ oxidoreductase (EC 1.1.1.100), encoded by SIY_RS04290 or SIY_RS12045.
- 5-methyl-3-hydroxy-hexanoyl-ACP → 5-methyl-trans-hex-2-enoyl-ACP + Water in the cytosol. 5-methyl-3-hydroxy-hexanoyl-ACP hydro-lyase (EC 4.2.1.59), no gene assigned.
- 5-methyl-trans-hex-2-enoyl-ACP + proton + Nicotinamide adenine dinucleotide - reduced → 5-methyl-hexanoyl-ACP + Nicotinamide adenine dinucleotide in the cytosol. 5-methyl-trans-hex-2-enoyl-ACPNAD+ oxidoreductase (A-specific) (EC 1.3.1.9), encoded by SIY_RS07435.
- 5-methyl-hexanoyl-ACP + proton + Malonyl-[acyl-carrier protein] → 7-methyl-3-oxo-octanoyl-ACP + acyl carrier protein + Carbon dioxide in the cytosol. 5-methyl-hexanoyl-ACPmalonyl-[acyl-carrier-protein] C-acyltransferase (decarboxylating) (EC 2.3.1.41), encoded by SIY_RS12060 and SIY_RS12040.
- 7-methyl-3-oxo-octanoyl-ACP + proton + Nicotinamide adenine dinucleotide phosphate - reduced ⇌ 7-methyl-3-hydroxy-octanoyl-ACP + Nicotinamide adenine dinucleotide phosphate in the cytosol. 7-methyl-3-oxo-octanoyl-ACPNADP+ oxidoreductase (EC 1.1.1.100), encoded by SIY_RS04290 or SIY_RS12045.
- 7-methyl-3-hydroxy-octanoyl-ACP → 7-methyl-trans-oct-2-enoyl-ACP + Water in the cytosol. 7-methyl-3-hydroxy-octanoyl-ACP hydro-lyase (EC 4.2.1.59), no gene assigned.
- 7-methyl-trans-oct-2-enoyl-ACP + proton + Nicotinamide adenine dinucleotide - reduced → 7-methyl-octanoyl-ACP + Nicotinamide adenine dinucleotide in the cytosol. 7-methyl-trans-oct-2-enoyl-ACPNAD+ oxidoreductase (A-specific) (EC 1.3.1.9), encoded by SIY_RS07435.
- 7-methyl-octanoyl-ACP + proton + Malonyl-[acyl-carrier protein] → 9-methyl-3-oxo-decanoyl-ACP + acyl carrier protein + Carbon dioxide in the cytosol. 7-methyl-octanoyl-ACPmalonyl-[acyl-carrier-protein] C-acyltransferase (decarboxylating) (EC 2.3.1.41), encoded by SIY_RS12060 and SIY_RS12040.
- 9-methyl-3-oxo-decanoyl-ACP + proton + Nicotinamide adenine dinucleotide phosphate - reduced ⇌ 9-methyl-3-hydroxy-decanoyl-ACP + Nicotinamide adenine dinucleotide phosphate in the cytosol. 9-methyl-3-oxo-decanoyl-ACPNADP+ oxidoreductase (EC 1.1.1.100), encoded by SIY_RS04290 or SIY_RS12045.
- 9-methyl-3-hydroxy-decanoyl-ACP → 9-methyl-trans-dec-2-enoyl-ACP + Water in the cytosol. 9-methyl-3-hydroxy-decanoyl-ACP hydro-lyase (EC 4.2.1.59), no gene assigned.
- 9-methyl-trans-dec-2-enoyl-ACP + proton + Nicotinamide adenine dinucleotide - reduced → 9-methyl-decanoyl-ACP + Nicotinamide adenine dinucleotide in the cytosol. 9-methyl-trans-dec-2-enoyl-ACPNAD+ oxidoreductase (A-specific) (EC 1.3.1.9), encoded by SIY_RS07435.
- 9-methyl-decanoyl-ACP + proton + Malonyl-[acyl-carrier protein] → 11-methyl-3-oxo-dodecanoyl-ACP + acyl carrier protein + Carbon dioxide in the cytosol. 9-methyl-decanoyl-ACPmalonyl-[acyl-carrier-protein] C-acyltransferase (decarboxylating) (EC 2.3.1.41), encoded by SIY_RS12060 and SIY_RS12040.
- 11-methyl-3-oxo-dodecanoyl-ACP + proton + Nicotinamide adenine dinucleotide phosphate - reduced ⇌ 11-methyl-3-hydroxy-dodecanoyl-ACP + Nicotinamide adenine dinucleotide phosphate in the cytosol. 11-methyl-3-oxo-dodecanoyl-ACPNADP+ oxidoreductase (EC 1.1.1.100), encoded by SIY_RS12045 or SIY_RS04290.
- 11-methyl-3-hydroxy-dodecanoyl-ACP → 11-methyl-trans-dodec-2-enoyl-ACP + Water in the cytosol. 11-methyl-3-hydroxy-dodecanoyl-ACP hydro-lyase (EC 4.2.1.59), no gene assigned.
- 11-methyl-trans-dodec-2-enoyl-ACP + proton + Nicotinamide adenine dinucleotide - reduced → 11-methyl-dodecanoyl-ACP + Nicotinamide adenine dinucleotide in the cytosol. 11-methyl-trans-dodec-2-enoyl-ACPNAD+ oxidoreductase (A-specific) (EC 1.3.1.9), encoded by SIY_RS07435.
- 11-methyl-dodecanoyl-ACP + proton + Malonyl-[acyl-carrier protein] → 13-methyl-3-oxo-tetra-decanoyl-ACP + acyl carrier protein + Carbon dioxide in the cytosol. 11-methyl-dodecanoyl-ACPmalonyl-[acyl-carrier-protein] C-acyltransferase (decarboxylating) (EC 2.3.1.41), encoded by SIY_RS12060 and SIY_RS12040.
- 13-methyl-3-oxo-tetra-decanoyl-ACP + proton + Nicotinamide adenine dinucleotide phosphate - reduced ⇌ 13-methyl-3-hydroxy-tetra-decanoyl-ACP + Nicotinamide adenine dinucleotide phosphate in the cytosol. 13-methyl-3-oxo-tetra-decanoyl-ACPNADP+ oxidoreductase (EC 1.1.1.100), encoded by SIY_RS12045 or SIY_RS04290.
- 13-methyl-3-hydroxy-tetra-decanoyl-ACP → 13-methyl-trans-tetra-dec-2-enoyl-ACP + Water in the cytosol. 13-methyl-3-hydroxy-tetra-decanoyl-ACP hydro-lyase (EC 4.2.1.59), no gene assigned.
- 13-methyl-trans-tetra-dec-2-enoyl-ACP + proton + Nicotinamide adenine dinucleotide - reduced → 13-methyl-tetra-decanoyl-ACP + Nicotinamide adenine dinucleotide in the cytosol. 13-methyl-trans-tetra-dec-2-enoyl-ACPNAD+ oxidoreductase (A-specific) (EC 1.3.1.9), encoded by SIY_RS07435.
- 13-methyl-tetra-decanoyl-ACP + proton + Malonyl-[acyl-carrier protein] → 15-methyl-3-oxo-hexa-decanoyl-ACP + acyl carrier protein + Carbon dioxide in the cytosol. 13-methyl-tetra-decanoyl-ACPmalonyl-[acyl-carrier-protein] C-acyltransferase (decarboxylating) (EC 2.3.1.41), encoded by SIY_RS12060 and SIY_RS12040.
- 15-methyl-3-oxo-hexa-decanoyl-ACP + proton + Nicotinamide adenine dinucleotide phosphate - reduced ⇌ 15-methyl-3-hydroxy-hexa-decanoyl-ACP + Nicotinamide adenine dinucleotide phosphate in the cytosol. 15-methyl-3-oxo-hexa-decanoyl-ACPNADP+ oxidoreductase (EC 1.1.1.100), encoded by SIY_RS12045 or SIY_RS04290.
- 15-methyl-3-hydroxy-hexa-decanoyl-ACP → 15-methyl-trans-hexa-dec-2-enoyl-ACP + Water in the cytosol. 15-methyl-3-hydroxy-hexa-decanoyl-ACP hydro-lyase (EC 4.2.1.59), no gene assigned.
- 15-methyl-trans-hexa-dec-2-enoyl-ACP + proton + Nicotinamide adenine dinucleotide - reduced → 15-methyl-hexa-decanoyl-ACP + Nicotinamide adenine dinucleotide in the cytosol. 15-methyl-trans-hexa-dec-2-enoyl-ACPNAD+ oxidoreductase (A-specific) (EC 1.3.1.9), encoded by SIY_RS07435.
- 2-methylbutanoyl-ACP,2-methylbutyryl-ACP + proton + Malonyl-[acyl-carrier protein] → 4-methyl-3-oxo-hexanoyl-ACP + acyl carrier protein + Carbon dioxide in the cytosol. 4-methyl-3-oxo-hexanoyl-ACPmalonyl-[acyl-carrier-protein] C-acyltransferase (decarboxylating) (EC 2.3.1.41), encoded by SIY_RS12060 and SIY_RS12040.
- 4-methyl-3-oxo-hexanoyl-ACP + proton + Nicotinamide adenine dinucleotide phosphate - reduced ⇌ 4-methyl-3-hydroxy-hexanoyl-ACP + Nicotinamide adenine dinucleotide phosphate in the cytosol. 4-methyl-3-oxo-hexanoyl-ACPNADP+ oxidoreductase (EC 1.1.1.100), encoded by SIY_RS04290 or SIY_RS12045.
- 4-methyl-3-hydroxy-hexanoyl-ACP → 4-methyl-trans-hex-2-enoyl-ACP + Water in the cytosol. 4-methyl-3-hydroxy-hexanoyl-ACP hydro-lyase (EC 4.2.1.59), no gene assigned.
- 4-methyl-trans-hex-2-enoyl-ACP + proton + Nicotinamide adenine dinucleotide - reduced → 4-methyl-hexanoyl-ACP + Nicotinamide adenine dinucleotide in the cytosol. 4-methyl-trans-hex-2-enoyl-ACPNAD+ oxidoreductase (A-specific) (EC 1.3.1.9), encoded by SIY_RS07435.
- 4-methyl-hexanoyl-ACP + proton + Malonyl-[acyl-carrier protein] → 6-methyl-3-oxo-octanoyl-ACP + acyl carrier protein + Carbon dioxide in the cytosol. 4-methyl-hexanoyl-ACPmalonyl-[acyl-carrier-protein] C-acyltransferase (decarboxylating) (EC 2.3.1.41), encoded by SIY_RS12040 and SIY_RS12060.
- 6-methyl-3-oxo-octanoyl-ACP + proton + Nicotinamide adenine dinucleotide phosphate - reduced ⇌ 6-methyl-3-hydroxy-octanoyl-ACP + Nicotinamide adenine dinucleotide phosphate in the cytosol. 6-methyl-3-oxo-octanoyl-ACPNADP+ oxidoreductase (EC 1.1.1.100), encoded by SIY_RS12045 or SIY_RS04290.
- 6-methyl-3-hydroxy-octanoyl-ACP → 6-methyl-trans-oct-2-enoyl-ACP + Water in the cytosol. 6-methyl-3-hydroxy-octanoyl-ACP hydro-lyase (EC 4.2.1.59), no gene assigned.
- 6-methyl-trans-oct-2-enoyl-ACP + proton + Nicotinamide adenine dinucleotide - reduced → 6-methyl-octanoyl-ACP + Nicotinamide adenine dinucleotide in the cytosol. 6-methyl-trans-oct-2-enoyl-ACPNAD+ oxidoreductase (A-specific) (EC 1.3.1.9), encoded by SIY_RS07435.
- 6-methyl-octanoyl-ACP + proton + Malonyl-[acyl-carrier protein] → 8-methyl-3-oxo-decanoyl-ACP + acyl carrier protein + Carbon dioxide in the cytosol. 6-methyl-octanoyl-ACPmalonyl-[acyl-carrier-protein] C-acyltransferase (decarboxylating) (EC 2.3.1.41), encoded by SIY_RS12040 and SIY_RS12060.
- 8-methyl-3-oxo-decanoyl-ACP + proton + Nicotinamide adenine dinucleotide phosphate - reduced ⇌ 8-methyl-3-hydroxy-decanoyl-ACP + Nicotinamide adenine dinucleotide phosphate in the cytosol. 8-methyl-3-oxo-decanoyl-ACPNADP+ oxidoreductase (EC 1.1.1.100), encoded by SIY_RS04290 or SIY_RS12045.
- 8-methyl-3-hydroxy-decanoyl-ACP → 8-methyl-trans-dec-2-enoyl-ACP + Water in the cytosol. 8-methyl-3-hydroxy-decanoyl-ACP hydro-lyase (EC 4.2.1.59), no gene assigned.
- 8-methyl-trans-dec-2-enoyl-ACP + proton + Nicotinamide adenine dinucleotide - reduced → 8-methyl-decanoyl-ACP + Nicotinamide adenine dinucleotide in the cytosol. 8-methyl-trans-dec-2-enoyl-ACPNAD+ oxidoreductase (A-specific) (EC 1.3.1.9), encoded by SIY_RS07435.
- 8-methyl-decanoyl-ACP + proton + Malonyl-[acyl-carrier protein] → 10-methyl-3-oxo-dodecanoyl-ACP + acyl carrier protein + Carbon dioxide in the cytosol. 8-methyl-decanoyl-ACPmalonyl-[acyl-carrier-protein] C-acyltransferase (decarboxylating) (EC 2.3.1.41), encoded by SIY_RS12040 and SIY_RS12060.
- 10-methyl-3-oxo-dodecanoyl-ACP + proton + Nicotinamide adenine dinucleotide phosphate - reduced ⇌ 10-methyl-3-hydroxy-dodecanoyl-ACP + Nicotinamide adenine dinucleotide phosphate in the cytosol. 10-methyl-3-oxo-dodecanoyl-ACPNADP+ oxidoreductase (EC 1.1.1.100), encoded by SIY_RS04290 or SIY_RS12045.
- 10-methyl-3-hydroxy-dodecanoyl-ACP → 10-methyl-trans-dodec-2-enoyl-ACP + Water in the cytosol. 10-methyl-3-hydroxy-dodecanoyl-ACP hydro-lyase (EC 4.2.1.59), no gene assigned.
- 10-methyl-trans-dodec-2-enoyl-ACP + proton + Nicotinamide adenine dinucleotide - reduced → 10-methyl-dodecanoyl-ACP + Nicotinamide adenine dinucleotide in the cytosol. 10-methyl-trans-dodec-2-enoyl-ACPNAD+ oxidoreductase (A-specific) (EC 1.3.1.9), encoded by SIY_RS07435.
- 10-methyl-dodecanoyl-ACP + proton + Malonyl-[acyl-carrier protein] → 12-methyl-3-oxo-tetra-decanoyl-ACP + acyl carrier protein + Carbon dioxide in the cytosol. 10-methyl-dodecanoyl-ACPmalonyl-[acyl-carrier-protein] C-acyltransferase (decarboxylating) (EC 2.3.1.41), encoded by SIY_RS12060 and SIY_RS12040.
- 12-methyl-3-oxo-tetra-decanoyl-ACP + proton + Nicotinamide adenine dinucleotide phosphate - reduced ⇌ 12-methyl-3-hydroxy-tetra-decanoyl-ACP + Nicotinamide adenine dinucleotide phosphate in the cytosol. 12-methyl-3-oxo-tetra-decanoyl-ACPNADP+ oxidoreductase (EC 1.1.1.100), encoded by SIY_RS04290 or SIY_RS12045.
- 12-methyl-3-hydroxy-tetra-decanoyl-ACP → 12-methyl-trans-tetra-dec-2-enoyl-ACP + Water in the cytosol. 12-methyl-3-hydroxy-tetra-decanoyl-ACP hydro-lyase (EC 4.2.1.59), no gene assigned.
- 12-methyl-trans-tetra-dec-2-enoyl-ACP + proton + Nicotinamide adenine dinucleotide - reduced → 12-methyl-tetra-decanoyl-ACP + Nicotinamide adenine dinucleotide in the cytosol. 12-methyl-trans-tetra-dec-2-enoyl-ACPNAD+ oxidoreductase (A-specific) (EC 1.3.1.9), encoded by SIY_RS07435.
- 12-methyl-tetra-decanoyl-ACP + proton + Malonyl-[acyl-carrier protein] → 14-methyl-3-oxo-hexa-decanoyl-ACP + acyl carrier protein + Carbon dioxide in the cytosol. 12-methyl-tetra-decanoyl-ACPmalonyl-[acyl-carrier-protein] C-acyltransferase (decarboxylating) (EC 2.3.1.41), encoded by SIY_RS12060 and SIY_RS12040.
- 14-methyl-3-oxo-hexa-decanoyl-ACP + proton + Nicotinamide adenine dinucleotide phosphate - reduced ⇌ 14-methyl-3-hydroxy-hexa-decanoyl-ACP + Nicotinamide adenine dinucleotide phosphate in the cytosol. 14-methyl-3-oxo-hexa-decanoyl-ACPNADP+ oxidoreductase (EC 1.1.1.100), encoded by SIY_RS12045 or SIY_RS04290.
- 14-methyl-3-hydroxy-hexa-decanoyl-ACP → 14-methyl-trans-hexa-dec-2-enoyl-ACP + Water in the cytosol. 14-methyl-3-hydroxy-hexa-decanoyl-ACP hydro-lyase (EC 4.2.1.59), no gene assigned.
- 14-methyl-trans-hexa-dec-2-enoyl-ACP + proton + Nicotinamide adenine dinucleotide - reduced → 14-methyl-hexa-decanoyl-ACP + Nicotinamide adenine dinucleotide in the cytosol. 14-methyl-trans-hexa-dec-2-enoyl-ACPNAD+ oxidoreductase (A-specific) (EC 1.3.1.9), encoded by SIY_RS07435.
- proton + Nicotinamide adenine dinucleotide - reduced + trans-Dec-2-enoyl-[acyl-carrier protein] → Decanoyl-ACP (n-C10:0ACP) + Nicotinamide adenine dinucleotide in the cytosol. enoyl-[acyl-carrier-protein] reductase (NADH) (n-C10:0) (EC 1.3.1.9), encoded by SIY_RS07435.
- Decanoyl-ACP (n-C10:0ACP) + proton + Malonyl-[acyl-carrier protein] → 3-Oxododecanoyl-[acyl-carrier protein] + acyl carrier protein + Carbon dioxide in the cytosol. 3-oxoacyl-[acyl-carrier-protein] synthase (n-C12:0) (EC 2.3.1.41), encoded by SIY_RS12060 and SIY_RS12040.
- 3-Oxododecanoyl-[acyl-carrier protein] + proton + Nicotinamide adenine dinucleotide phosphate - reduced ⇌ (R)-3-Hydroxydodecanoyl-[acyl-carrier protein] + Nicotinamide adenine dinucleotide phosphate in the cytosol. 3-oxoacyl-[acyl-carrier-protein] reductase (n-C12:0) (EC 1.1.1.100), encoded by SIY_RS12045 or SIY_RS04290.
- 10-methyl-trans-undec-2-enoyl-ACP + proton + Nicotinamide adenine dinucleotide - reduced → 10-methyl-undecanoyl-ACP + Nicotinamide adenine dinucleotide in the cytosol. 10-methyl-trans-undec-2-enoyl-ACPNAD+ oxidoreductase (A-specific) (EC 1.3.1.9), encoded by SIY_RS07435.
- 10-methyl-undecanoyl-ACP + proton + Malonyl-[acyl-carrier protein] → 12-methyl-3-oxo-tridecanoyl-ACP + acyl carrier protein + Carbon dioxide in the cytosol. 10-methyl-undecanoyl-ACPmalonyl-[acyl-carrier-protein] C-acyltransferase (decarboxylating) (EC 2.3.1.41), encoded by SIY_RS12060 and SIY_RS12040.
- 12-methyl-3-oxo-tridecanoyl-ACP + proton + Nicotinamide adenine dinucleotide phosphate - reduced ⇌ 12-methyl-3-hydroxy-tridecanoyl-ACP + Nicotinamide adenine dinucleotide phosphate in the cytosol. 12-methyl-3-oxo-tridecanoyl-ACPNADP+ oxidoreductase (EC 1.1.1.100), encoded by SIY_RS04290 or SIY_RS12045.
- proton + Nicotinamide adenine dinucleotide - reduced + trans-Dodec-2-enoyl-[acyl-carrier protein] → Dodecanoyl-ACP (n-C12:0ACP) + Nicotinamide adenine dinucleotide in the cytosol. enoyl-[acyl-carrier-protein] reductase (NADH) (n-C12:0) (EC 1.3.1.9), encoded by SIY_RS07435.
- Dodecanoyl-ACP (n-C12:0ACP) + proton + Malonyl-[acyl-carrier protein] → 3-Oxotetradecanoyl-[acyl-carrier protein] + acyl carrier protein + Carbon dioxide in the cytosol. 3-oxoacyl-[acyl-carrier-protein] synthase (n-C14:0) (EC 2.3.1.41), encoded by SIY_RS12060 and SIY_RS12040.
- 3-Oxotetradecanoyl-[acyl-carrier protein] + proton + Nicotinamide adenine dinucleotide phosphate - reduced ⇌ (R)-3-Hydroxytetradecanoyl-[acyl-carrier protein] + Nicotinamide adenine dinucleotide phosphate in the cytosol. 3-oxoacyl-[acyl-carrier-protein] reductase (n-C14:0) (EC 1.1.1.100), encoded by SIY_RS04290 or SIY_RS12045.
- 12-methyl-trans-tridec-2-enoyl-ACP + proton + Nicotinamide adenine dinucleotide - reduced → 12-methyl-tridecanoyl-ACP + Nicotinamide adenine dinucleotide in the cytosol. 12-methyl-trans-tridec-2-enoyl-ACPNAD+ oxidoreductase (A-specific) (EC 1.3.1.9), encoded by SIY_RS07435.
- 12-methyl-tridecanoyl-ACP + proton + Malonyl-[acyl-carrier protein] → 14-methyl-3-oxo-pentadecanoyl-ACP + acyl carrier protein + Carbon dioxide in the cytosol. 12-methyl-tridecanoyl-ACPmalonyl-[acyl-carrier-protein] C-acyltransferase (decarboxylating) (EC 2.3.1.41), encoded by SIY_RS12060 and SIY_RS12040.
- 14-methyl-3-oxo-pentadecanoyl-ACP + proton + Nicotinamide adenine dinucleotide phosphate - reduced ⇌ 14-methyl-3-hydroxy-pentadecanoyl-ACP + Nicotinamide adenine dinucleotide phosphate in the cytosol. 14-methyl-3-oxo-pentadecanoyl-ACPNADP+ oxidoreductase (EC 1.1.1.100), encoded by SIY_RS04290 or SIY_RS12045.
- proton + Nicotinamide adenine dinucleotide - reduced + trans-Tetradec-2-enoyl-[acyl-carrier protein] → Myristoyl-ACP (n-C14:0ACP) + Nicotinamide adenine dinucleotide in the cytosol. enoyl-[acyl-carrier-protein] reductase (NADH) (n-C14:0) (EC 1.3.1.9), encoded by SIY_RS07435.
- proton + Malonyl-[acyl-carrier protein] + Myristoyl-ACP (n-C14:0ACP) → 3-Oxohexadecanoyl-[acyl-carrier protein] + acyl carrier protein + Carbon dioxide in the cytosol. 3-oxoacyl-[acyl-carrier-protein] synthase (n-C16:0) (EC 2.3.1.41), encoded by SIY_RS12060 and SIY_RS12040.
- 3-Oxohexadecanoyl-[acyl-carrier protein] + proton + Nicotinamide adenine dinucleotide phosphate - reduced ⇌ R-3-hydroxypalmitoyl-[acyl-carrier protein] + Nicotinamide adenine dinucleotide phosphate in the cytosol. 3-oxoacyl-[acyl-carrier-protein] reductase (n-C16:0) (EC 1.1.1.100), encoded by SIY_RS12045 or SIY_RS04290.
- 14-methyl-trans-pentadec-2-enoyl-ACP + proton + Nicotinamide adenine dinucleotide - reduced → 14-methyl-pentadecanoyl-ACP + Nicotinamide adenine dinucleotide in the cytosol. 14-methyl-trans-pentadec-2-enoyl-ACPNAD+ oxidoreductase (A-specific) (EC 1.3.1.9), encoded by SIY_RS07435.
- proton + Nicotinamide adenine dinucleotide - reduced + trans-Hexadec-2-enoyl-[acyl-carrier protein] → Nicotinamide adenine dinucleotide + Palmitoyl-ACP (n-C16:0ACP) in the cytosol. enoyl-[acyl-carrier-protein] reductase (NADH) (n-C16:0) (EC 1.3.1.9), encoded by SIY_RS07435.
- proton + Malonyl-[acyl-carrier protein] + Palmitoyl-ACP (n-C16:0ACP) → 3-Oxooctadecanoyl-[acyl-carrier protein] + acyl carrier protein + Carbon dioxide in the cytosol. 3-oxoacyl-[acyl-carrier-protein] synthase (n-C18:0) (EC 2.3.1.41), encoded by SIY_RS12060 and SIY_RS12040.
- 3-Oxooctadecanoyl-[acyl-carrier protein] + proton + Nicotinamide adenine dinucleotide phosphate - reduced ⇌ (R)-3-Hydroxyoctadecanoyl-[acyl-carrier protein] + Nicotinamide adenine dinucleotide phosphate in the cytosol. 3-oxoacyl-[acyl-carrier-protein] reductase (n-C18:0) (EC 1.1.1.100), encoded by SIY_RS12045 or SIY_RS04290.
- proton + Nicotinamide adenine dinucleotide - reduced + trans-octadec-2-enoyl-[acyl-carrier protein] → Nicotinamide adenine dinucleotide + Octadecanoyl-ACP (n-C18:0ACP) in the cytosol. enoyl-[acyl-carrier-protein] reductase (NADH) (n-C18:0) (EC 1.3.1.9), encoded by SIY_RS07435.
- But-2-enoyl-[acyl-carrier protein] + proton + Nicotinamide adenine dinucleotide - reduced → Butyryl-ACP (n-C4:0ACP) + Nicotinamide adenine dinucleotide in the cytosol. enoyl-[acyl-carrier-protein] reductase (NADH) (n-C4:0) (EC 1.3.1.9), encoded by SIY_RS07435.
- Butyryl-ACP (n-C4:0ACP) + proton + Malonyl-[acyl-carrier protein] → 3-Oxohexanoyl-[acyl-carrier protein] + acyl carrier protein + Carbon dioxide in the cytosol. 3-oxoacyl-[acyl-carrier-protein] synthase (n-C6:0) (EC 2.3.1.41), encoded by SIY_RS12040 and SIY_RS12060.
- 3-Oxohexanoyl-[acyl-carrier protein] + proton + Nicotinamide adenine dinucleotide phosphate - reduced ⇌ (R)-3-Hydroxyhexanoyl-[acyl-carrier protein] + Nicotinamide adenine dinucleotide phosphate in the cytosol. 3-oxoacyl-[acyl-carrier-protein] reductase (n-C6:0) (EC 1.1.1.100), encoded by SIY_RS04290 or SIY_RS12045.
- 4-methyl-trans-pent-2-enoyl-ACP + proton + Nicotinamide adenine dinucleotide - reduced → 4-methyl-pentanoyl-ACP + Nicotinamide adenine dinucleotide in the cytosol. 4-methyl-trans-pent-2-enoyl-ACPNAD+ oxidoreductase (A-specific) (EC 1.3.1.9), encoded by SIY_RS07435.
- 4-methyl-pentanoyl-ACP + proton + Malonyl-[acyl-carrier protein] → 6-methyl-3-oxo-heptanoyl-ACP + acyl carrier protein + Carbon dioxide in the cytosol. 4-methyl-pentanoyl-ACPmalonyl-[acyl-carrier-protein] C-acyltransferase (decarboxylating) (EC 2.3.1.41), encoded by SIY_RS12040 and SIY_RS12060.
- 6-methyl-3-oxo-heptanoyl-ACP + proton + Nicotinamide adenine dinucleotide phosphate - reduced ⇌ 6-methyl-3-hydroxy-heptanoyl-ACP + Nicotinamide adenine dinucleotide phosphate in the cytosol. 6-methyl-3-oxo-heptanoyl-ACPNADP+ oxidoreductase (EC 1.1.1.100), encoded by SIY_RS04290 or SIY_RS12045.
- proton + Nicotinamide adenine dinucleotide - reduced + trans-Hex-2-enoyl-[acyl-carrier protein] → Hexanoyl-ACP (n-C6:0ACP) + Nicotinamide adenine dinucleotide in the cytosol. enoyl-[acyl-carrier-protein] reductase (NADH) (n-C6:0) (EC 1.3.1.9), encoded by SIY_RS07435.
- proton + Hexanoyl-ACP (n-C6:0ACP) + Malonyl-[acyl-carrier protein] → 3-Oxooctanoyl-[acyl-carrier protein] + acyl carrier protein + Carbon dioxide in the cytosol. 3-oxoacyl-[acyl-carrier-protein] synthase (n-C8:0) (EC 2.3.1.41), encoded by SIY_RS12040 and SIY_RS12060.
- 3-Oxooctanoyl-[acyl-carrier protein] + proton + Nicotinamide adenine dinucleotide phosphate - reduced ⇌ (R)-3-Hydroxyoctanoyl-[acyl-carrier protein] + Nicotinamide adenine dinucleotide phosphate in the cytosol. 3-oxoacyl-[acyl-carrier-protein] reductase (n-C8:0) (EC 1.1.1.100), encoded by SIY_RS12045 or SIY_RS04290.
- 6-methyl-trans-hept-2-enoyl-ACP + proton + Nicotinamide adenine dinucleotide - reduced → 6-methyl-heptanoyl-ACP + Nicotinamide adenine dinucleotide in the cytosol. 6-methyl-trans-hept-2-enoyl-ACPNAD+ oxidoreductase (A-specific) (EC 1.3.1.9), encoded by SIY_RS07435.
- 6-methyl-heptanoyl-ACP + proton + Malonyl-[acyl-carrier protein] → 8-methyl-3-oxo-nonanoyl-ACP + acyl carrier protein + Carbon dioxide in the cytosol. 6-methyl-heptanoyl-ACPmalonyl-[acyl-carrier-protein] C-acyltransferase (decarboxylating) (EC 2.3.1.41), encoded by SIY_RS12040 and SIY_RS12060.
- 8-methyl-3-oxo-nonanoyl-ACP + proton + Nicotinamide adenine dinucleotide phosphate - reduced ⇌ 8-methyl-3-hydroxy-nonanoyl-ACP + Nicotinamide adenine dinucleotide phosphate in the cytosol. 8-methyl-3-oxo-nonanoyl-ACPNADP+ oxidoreductase (EC 1.1.1.100), encoded by SIY_RS12045 or SIY_RS04290.
- proton + Nicotinamide adenine dinucleotide - reduced + trans-Oct-2-enoyl-[acyl-carrier protein] → Nicotinamide adenine dinucleotide + Octanoyl-ACP (n-C8:0ACP) in the cytosol. enoyl-[acyl-carrier-protein] reductase (NADH) (n-C8:0) (EC 1.3.1.9), encoded by SIY_RS07435.
- proton + Malonyl-[acyl-carrier protein] + Octanoyl-ACP (n-C8:0ACP) → 3-Oxodecanoyl-[acyl-carrier protein] + acyl carrier protein + Carbon dioxide in the cytosol. 3-oxoacyl-[acyl-carrier-protein] synthase (n-C10:0) (EC 2.3.1.41), encoded by SIY_RS12040 and SIY_RS12060.
- 3-Oxodecanoyl-[acyl-carrier protein] + proton + Nicotinamide adenine dinucleotide phosphate - reduced ⇌ (R)-3-Hydroxydecanoyl-[acyl-carrier protein] + Nicotinamide adenine dinucleotide phosphate in the cytosol. 3-oxoacyl-[acyl-carrier-protein] reductase (n-C10:0) (EC 1.1.1.100), encoded by SIY_RS12045 or SIY_RS04290.
- 8-methyl-trans-non-2-enoyl-ACP + proton + Nicotinamide adenine dinucleotide - reduced → 8-methyl-nonanoyl-ACP + Nicotinamide adenine dinucleotide in the cytosol. 8-methyl-trans-non-2-enoyl-ACPNAD+ oxidoreductase (A-specific) (EC 1.3.1.9), encoded by SIY_RS07435.
- 8-methyl-nonanoyl-ACP + proton + Malonyl-[acyl-carrier protein] → 10-methyl-3-oxo-undecanoyl-ACP + acyl carrier protein + Carbon dioxide in the cytosol. 8-methyl-nonanoyl-ACPmalonyl-[acyl-carrier-protein] C-acyltransferase (decarboxylating) (EC 2.3.1.41), encoded by SIY_RS12060 and SIY_RS12040.
- 10-methyl-3-oxo-undecanoyl-ACP + proton + Nicotinamide adenine dinucleotide phosphate - reduced ⇌ 10-methyl-3-hydroxy-undecanoyl-ACP + Nicotinamide adenine dinucleotide phosphate in the cytosol. 10-methyl-3-oxo-undecanoyl-ACPNADP+ oxidoreductase (EC 1.1.1.100), encoded by SIY_RS04290 or SIY_RS12045.
- Acetyl-ACP + proton + Malonyl-[acyl-carrier protein] → acyl carrier protein + Acetoacetyl-ACP + Carbon dioxide in the cytosol. beta-ketoacyl-ACP synthase (EC 2.3.1.41), encoded by SIY_RS12040 and SIY_RS12060.
- Acetoacetyl-ACP + proton + Nicotinamide adenine dinucleotide phosphate - reduced ⇌ (3R)-3-Hydroxyacyl-[acyl-carrier protein] + Nicotinamide adenine dinucleotide phosphate in the cytosol. 3-oxoacyl-[acyl-carrier-protein] reductase (n-C4:0) (EC 1.1.1.100), encoded by SIY_RS12045 or SIY_RS04290.

Genes: SIY_RS12045, SIY_RS04290, SIY_RS12040, SIY_RS12060, SIY_RS07435

Subsystem: Fatty acid synthesis